Organism: Homo sapiens

Associated metabolites
PA(20:4(5Z,7E,11Z,14Z)-OH(9)/10:0); PA(20:4(5Z,7E,11Z,14Z)-OH(9)/12:0); PA(20:4(5Z,7E,11Z,14Z)-OH(9)/13:0); PA(20:4(5Z,7E,11Z,14Z)-OH(9)/14:0); PA(20:4(5Z,7E,11Z,14Z)-OH(9)/14:1(9Z)); PA(20:4(5Z,7E,11Z,14Z)-OH(9)/15:0); PA(20:4(5Z,7E,11Z,14Z)-OH(9)/16:0); PA(20:4(5Z,7E,11Z,14Z)-OH(9)/16:1(9Z)); PA(20:4(5Z,7E,11Z,14Z)-OH(9)/17:0); PA(20:4(5Z,7E,11Z,14Z)-OH(9)/18:0); PA(20:4(5Z,7E,11Z,14Z)-OH(9)/18:1(11Z)); PA(20:4(5Z,7E,11Z,14Z)-OH(9)/18:1(9Z)); PA(20:4(5Z,7E,11Z,14Z)-OH(9)/18:2(9Z,11Z)); PA(20:4(5Z,7E,11Z,14Z)-OH(9)/18:2(9Z,12Z)); PA(20:4(5Z,7E,11Z,14Z)-OH(9)/18:3(6Z,9Z,12Z)); PA(20:4(5Z,7E,11Z,14Z)-OH(9)/18:3(9Z,12Z,15Z)); PA(20:4(5Z,7E,11Z,14Z)-OH(9)/18:4(6Z,9Z,12Z,15Z)); PA(20:4(5Z,7E,11Z,14Z)-OH(9)/19:0); PA(20:4(5Z,7E,11Z,14Z)-OH(9)/19:2(10Z,13Z)); PA(20:4(5Z,7E,11Z,14Z)-OH(9)/20:0); PA(20:4(5Z,7E,11Z,14Z)-OH(9)/20:1(11Z)); PA(20:4(5Z,7E,11Z,14Z)-OH(9)/20:2(11Z,14Z)); PA(20:4(5Z,7E,11Z,14Z)-OH(9)/20:3(5Z,8Z,11Z)); PA(20:4(5Z,7E,11Z,14Z)-OH(9)/20:3(8Z,11Z,14Z)); PA(20:4(5Z,7E,11Z,14Z)-OH(9)/20:4(5Z,8Z,11Z,14Z)); PA(20:4(5Z,7E,11Z,14Z)-OH(9)/20:4(8Z,11Z,14Z,17Z)); PA(20:4(5Z,7E,11Z,14Z)-OH(9)/20:5(5Z,8Z,11Z,14Z,17Z)); PA(20:4(5Z,7E,11Z,14Z)-OH(9)/21:0); PA(20:4(5Z,7E,11Z,14Z)-OH(9)/22:0); PA(20:4(5Z,7E,11Z,14Z)-OH(9)/22:1(13Z)); PA(20:4(5Z,7E,11Z,14Z)-OH(9)/22:2(13Z,16Z)); PA(20:4(5Z,7E,11Z,14Z)-OH(9)/22:4(7Z,10Z,13Z,16Z)); PA(20:4(5Z,7E,11Z,14Z)-OH(9)/22:5(4Z,7Z,10Z,13Z,16Z)); PA(20:4(5Z,7E,11Z,14Z)-OH(9)/22:5(7Z,10Z,13Z,16Z,19Z)); PA(20:4(5Z,7E,11Z,14Z)-OH(9)/22:6(4Z,7Z,10Z,13Z,16Z,19Z)); PA(20:4(5Z,7E,11Z,14Z)-OH(9)/24:0); PA(20:4(5Z,7E,11Z,14Z)-OH(9)/24:1(15Z)); PA(20:4(5Z,7E,11Z,14Z)-OH(9)/2:0); PA(20:4(5Z,7E,11Z,14Z)-OH(9)/8:0); PA(20:4(5Z,7E,11Z,14Z)-OH(9)/a-13:0); PA(20:4(5Z,7E,11Z,14Z)-OH(9)/a-15:0); PA(20:4(5Z,7E,11Z,14Z)-OH(9)/a-17:0); PA(20:4(5Z,7E,11Z,14Z)-OH(9)/a-21:0); PA(20:4(5Z,7E,11Z,14Z)-OH(9)/a-25:0); PA(20:4(5Z,7E,11Z,14Z)-OH(9)/i-12:0); PA(20:4(5Z,7E,11Z,14Z)-OH(9)/i-13:0); PA(20:4(5Z,7E,11Z,14Z)-OH(9)/i-14:0); PA(20:4(5Z,7E,11Z,14Z)-OH(9)/i-15:0); PA(20:4(5Z,7E,11Z,14Z)-OH(9)/i-16:0); PA(20:4(5Z,7E,11Z,14Z)-OH(9)/i-17:0); PA(20:4(5Z,7E,11Z,14Z)-OH(9)/i-18:0); PA(20:4(5Z,7E,11Z,14Z)-OH(9)/i-19:0); PA(20:4(5Z,7E,11Z,14Z)-OH(9)/i-20:0); PA(20:4(5Z,7E,11Z,14Z)-OH(9)/i-21:0); PA(20:4(5Z,7E,11Z,14Z)-OH(9)/i-22:0); PA(20:4(5Z,7E,11Z,14Z)-OH(9)/i-24:0); PA(20:4(5Z,7E,11Z,14Z)-OH(9)/P-16:0); PA(20:4(5Z,8Z,10E,14Z)-OH(12S)/10:0); PA(20:4(5Z,8Z,10E,14Z)-OH(12S)/12:0); PA(20:4(5Z,8Z,10E,14Z)-OH(12S)/13:0); PA(20:4(5Z,8Z,10E,14Z)-OH(12S)/14:0); PA(20:4(5Z,8Z,10E,14Z)-OH(12S)/14:1(9Z)); PA(20:4(5Z,8Z,10E,14Z)-OH(12S)/15:0); PA(20:4(5Z,8Z,10E,14Z)-OH(12S)/16:0); PA(20:4(5Z,8Z,10E,14Z)-OH(12S)/16:1(9Z)); PA(20:4(5Z,8Z,10E,14Z)-OH(12S)/17:0); PA(20:4(5Z,8Z,10E,14Z)-OH(12S)/18:0); PA(20:4(5Z,8Z,10E,14Z)-OH(12S)/18:1(11Z)); PA(20:4(5Z,8Z,10E,14Z)-OH(12S)/18:1(9Z)); PA(20:4(5Z,8Z,10E,14Z)-OH(12S)/18:2(9Z,11Z)); PA(20:4(5Z,8Z,10E,14Z)-OH(12S)/18:2(9Z,12Z)); PA(20:4(5Z,8Z,10E,14Z)-OH(12S)/18:3(6Z,9Z,12Z)); PA(20:4(5Z,8Z,10E,14Z)-OH(12S)/18:3(9Z,12Z,15Z)); PA(20:4(5Z,8Z,10E,14Z)-OH(12S)/18:4(6Z,9Z,12Z,15Z)); PA(20:4(5Z,8Z,10E,14Z)-OH(12S)/19:0); PA(20:4(5Z,8Z,10E,14Z)-OH(12S)/19:2(10Z,13Z)); PA(20:4(5Z,8Z,10E,14Z)-OH(12S)/20:0); PA(20:4(5Z,8Z,10E,14Z)-OH(12S)/20:1(11Z)); PA(20:4(5Z,8Z,10E,14Z)-OH(12S)/20:2(11Z,14Z)); PA(20:4(5Z,8Z,10E,14Z)-OH(12S)/20:3(5Z,8Z,11Z)); PA(20:4(5Z,8Z,10E,14Z)-OH(12S)/20:3(8Z,11Z,14Z)); PA(20:4(5Z,8Z,10E,14Z)-OH(12S)/20:4(5Z,8Z,11Z,14Z)); PA(20:4(5Z,8Z,10E,14Z)-OH(12S)/20:4(8Z,11Z,14Z,17Z)); PA(20:4(5Z,8Z,10E,14Z)-OH(12S)/20:5(5Z,8Z,11Z,14Z,17Z)); PA(20:4(5Z,8Z,10E,14Z)-OH(12S)/21:0); PA(20:4(5Z,8Z,10E,14Z)-OH(12S)/22:0); PA(20:4(5Z,8Z,10E,14Z)-OH(12S)/22:1(13Z)); PA(20:4(5Z,8Z,10E,14Z)-OH(12S)/22:2(13Z,16Z)); PA(20:4(5Z,8Z,10E,14Z)-OH(12S)/22:4(7Z,10Z,13Z,16Z)); PA(20:4(5Z,8Z,10E,14Z)-OH(12S)/22:5(4Z,7Z,10Z,13Z,16Z)); PA(20:4(5Z,8Z,10E,14Z)-OH(12S)/22:5(7Z,10Z,13Z,16Z,19Z)); PA(20:4(5Z,8Z,10E,14Z)-OH(12S)/22:6(4Z,7Z,10Z,13Z,16Z,19Z)); PA(20:4(5Z,8Z,10E,14Z)-OH(12S)/24:0); PA(20:4(5Z,8Z,10E,14Z)-OH(12S)/24:1(15Z)); PA(20:4(5Z,8Z,10E,14Z)-OH(12S)/2:0); PA(20:4(5Z,8Z,10E,14Z)-OH(12S)/8:0); PA(20:4(5Z,8Z,10E,14Z)-OH(12S)/a-13:0); PA(20:4(5Z,8Z,10E,14Z)-OH(12S)/a-15:0); PA(20:4(5Z,8Z,10E,14Z)-OH(12S)/a-17:0); PA(20:4(5Z,8Z,10E,14Z)-OH(12S)/a-21:0); PA(20:4(5Z,8Z,10E,14Z)-OH(12S)/a-25:0); PA(20:4(5Z,8Z,10E,14Z)-OH(12S)/i-12:0); PA(20:4(5Z,8Z,10E,14Z)-OH(12S)/i-13:0); PA(20:4(5Z,8Z,10E,14Z)-OH(12S)/i-14:0); PA(20:4(5Z,8Z,10E,14Z)-OH(12S)/i-15:0); PA(20:4(5Z,8Z,10E,14Z)-OH(12S)/i-16:0); PA(20:4(5Z,8Z,10E,14Z)-OH(12S)/i-17:0); PA(20:4(5Z,8Z,10E,14Z)-OH(12S)/i-18:0); PA(20:4(5Z,8Z,10E,14Z)-OH(12S)/i-19:0); PA(20:4(5Z,8Z,10E,14Z)-OH(12S)/i-20:0); PA(20:4(5Z,8Z,10E,14Z)-OH(12S)/i-21:0); PA(20:4(5Z,8Z,10E,14Z)-OH(12S)/i-22:0); PA(20:4(5Z,8Z,10E,14Z)-OH(12S)/i-24:0); PA(20:4(5Z,8Z,10E,14Z)-OH(12S)/P-16:0); PA(20:4(5Z,8Z,11Z,13E)+=O(15)/10:0); PA(20:4(5Z,8Z,11Z,13E)+=O(15)/12:0); PA(20:4(5Z,8Z,11Z,13E)+=O(15)/13:0); PA(20:4(5Z,8Z,11Z,13E)+=O(15)/14:0); PA(20:4(5Z,8Z,11Z,13E)+=O(15)/14:1(9Z)); PA(20:4(5Z,8Z,11Z,13E)+=O(15)/15:0); PA(20:4(5Z,8Z,11Z,13E)+=O(15)/16:0); PA(20:4(5Z,8Z,11Z,13E)+=O(15)/16:1(9Z)); PA(20:4(5Z,8Z,11Z,13E)+=O(15)/17:0); PA(20:4(5Z,8Z,11Z,13E)+=O(15)/18:0); PA(20:4(5Z,8Z,11Z,13E)+=O(15)/18:1(11Z)); PA(20:4(5Z,8Z,11Z,13E)+=O(15)/18:1(9Z)); PA(20:4(5Z,8Z,11Z,13E)+=O(15)/18:2(9Z,11Z)); PA(20:4(5Z,8Z,11Z,13E)+=O(15)/18:2(9Z,12Z)); PA(20:4(5Z,8Z,11Z,13E)+=O(15)/18:3(6Z,9Z,12Z)); PA(20:4(5Z,8Z,11Z,13E)+=O(15)/18:3(9Z,12Z,15Z)); PA(20:4(5Z,8Z,11Z,13E)+=O(15)/18:4(6Z,9Z,12Z,15Z)); PA(20:4(5Z,8Z,11Z,13E)+=O(15)/19:0); PA(20:4(5Z,8Z,11Z,13E)+=O(15)/19:2(10Z,13Z)); PA(20:4(5Z,8Z,11Z,13E)+=O(15)/20:0); PA(20:4(5Z,8Z,11Z,13E)+=O(15)/20:1(11Z)); PA(20:4(5Z,8Z,11Z,13E)+=O(15)/20:2(11Z,14Z)); PA(20:4(5Z,8Z,11Z,13E)+=O(15)/20:3(5Z,8Z,11Z)); PA(20:4(5Z,8Z,11Z,13E)+=O(15)/20:3(8Z,11Z,14Z)); PA(20:4(5Z,8Z,11Z,13E)+=O(15)/20:4(5Z,8Z,11Z,14Z)); PA(20:4(5Z,8Z,11Z,13E)+=O(15)/20:4(8Z,11Z,14Z,17Z)); PA(20:4(5Z,8Z,11Z,13E)+=O(15)/20:5(5Z,8Z,11Z,14Z,17Z)); PA(20:4(5Z,8Z,11Z,13E)+=O(15)/21:0); PA(20:4(5Z,8Z,11Z,13E)+=O(15)/22:0); PA(20:4(5Z,8Z,11Z,13E)+=O(15)/22:1(13Z)); PA(20:4(5Z,8Z,11Z,13E)+=O(15)/22:2(13Z,16Z)); PA(20:4(5Z,8Z,11Z,13E)+=O(15)/22:4(7Z,10Z,13Z,16Z)); PA(20:4(5Z,8Z,11Z,13E)+=O(15)/22:5(4Z,7Z,10Z,13Z,16Z)); PA(20:4(5Z,8Z,11Z,13E)+=O(15)/22:5(7Z,10Z,13Z,16Z,19Z)); PA(20:4(5Z,8Z,11Z,13E)+=O(15)/22:6(4Z,7Z,10Z,13Z,16Z,19Z)); PA(20:4(5Z,8Z,11Z,13E)+=O(15)/24:0); PA(20:4(5Z,8Z,11Z,13E)+=O(15)/24:1(15Z)); PA(20:4(5Z,8Z,11Z,13E)+=O(15)/2:0); PA(20:4(5Z,8Z,11Z,13E)+=O(15)/8:0); PA(20:4(5Z,8Z,11Z,13E)+=O(15)/a-13:0); PA(20:4(5Z,8Z,11Z,13E)+=O(15)/a-15:0); PA(20:4(5Z,8Z,11Z,13E)+=O(15)/a-17:0); PA(20:4(5Z,8Z,11Z,13E)+=O(15)/a-21:0); PA(20:4(5Z,8Z,11Z,13E)+=O(15)/a-25:0); PA(20:4(5Z,8Z,11Z,13E)+=O(15)/i-12:0); PA(20:4(5Z,8Z,11Z,13E)+=O(15)/i-13:0); PA(20:4(5Z,8Z,11Z,13E)+=O(15)/i-14:0); PA(20:4(5Z,8Z,11Z,13E)+=O(15)/i-15:0); PA(20:4(5Z,8Z,11Z,13E)+=O(15)/i-16:0); PA(20:4(5Z,8Z,11Z,13E)+=O(15)/i-17:0); PA(20:4(5Z,8Z,11Z,13E)+=O(15)/i-18:0); PA(20:4(5Z,8Z,11Z,13E)+=O(15)/i-19:0); PA(20:4(5Z,8Z,11Z,13E)+=O(15)/i-20:0); PA(20:4(5Z,8Z,11Z,13E)+=O(15)/i-21:0); PA(20:4(5Z,8Z,11Z,13E)+=O(15)/i-22:0); PA(20:4(5Z,8Z,11Z,13E)+=O(15)/i-24:0); PA(20:4(5Z,8Z,11Z,13E)+=O(15)/P-16:0); PA(20:4(5Z,8Z,11Z,13E)-OH(15S)/10:0); PA(20:4(5Z,8Z,11Z,13E)-OH(15S)/12:0); PA(20:4(5Z,8Z,11Z,13E)-OH(15S)/13:0); PA(20:4(5Z,8Z,11Z,13E)-OH(15S)/14:0); PA(20:4(5Z,8Z,11Z,13E)-OH(15S)/14:1(9Z)); PA(20:4(5Z,8Z,11Z,13E)-OH(15S)/15:0); PA(20:4(5Z,8Z,11Z,13E)-OH(15S)/16:0); PA(20:4(5Z,8Z,11Z,13E)-OH(15S)/16:1(9Z)); PA(20:4(5Z,8Z,11Z,13E)-OH(15S)/17:0); PA(20:4(5Z,8Z,11Z,13E)-OH(15S)/18:0); PA(20:4(5Z,8Z,11Z,13E)-OH(15S)/18:1(11Z)); PA(20:4(5Z,8Z,11Z,13E)-OH(15S)/18:1(9Z)); PA(20:4(5Z,8Z,11Z,13E)-OH(15S)/18:2(9Z,11Z)); PA(20:4(5Z,8Z,11Z,13E)-OH(15S)/18:2(9Z,12Z)); PA(20:4(5Z,8Z,11Z,13E)-OH(15S)/18:3(6Z,9Z,12Z)); PA(20:4(5Z,8Z,11Z,13E)-OH(15S)/18:3(9Z,12Z,15Z)); PA(20:4(5Z,8Z,11Z,13E)-OH(15S)/18:4(6Z,9Z,12Z,15Z)); PA(20:4(5Z,8Z,11Z,13E)-OH(15S)/19:0); PA(20:4(5Z,8Z,11Z,13E)-OH(15S)/19:2(10Z,13Z)); PA(20:4(5Z,8Z,11Z,13E)-OH(15S)/20:0); PA(20:4(5Z,8Z,11Z,13E)-OH(15S)/20:1(11Z)); PA(20:4(5Z,8Z,11Z,13E)-OH(15S)/20:2(11Z,14Z)); PA(20:4(5Z,8Z,11Z,13E)-OH(15S)/20:3(5Z,8Z,11Z)); PA(20:4(5Z,8Z,11Z,13E)-OH(15S)/20:3(8Z,11Z,14Z)); PA(20:4(5Z,8Z,11Z,13E)-OH(15S)/20:4(5Z,8Z,11Z,14Z)); PA(20:4(5Z,8Z,11Z,13E)-OH(15S)/20:4(8Z,11Z,14Z,17Z)); PA(20:4(5Z,8Z,11Z,13E)-OH(15S)/20:5(5Z,8Z,11Z,14Z,17Z)); PA(20:4(5Z,8Z,11Z,13E)-OH(15S)/21:0); PA(20:4(5Z,8Z,11Z,13E)-OH(15S)/22:0); PA(20:4(5Z,8Z,11Z,13E)-OH(15S)/22:1(13Z)); PA(20:4(5Z,8Z,11Z,13E)-OH(15S)/22:2(13Z,16Z)); PA(20:4(5Z,8Z,11Z,13E)-OH(15S)/22:4(7Z,10Z,13Z,16Z)); PA(20:4(5Z,8Z,11Z,13E)-OH(15S)/22:5(4Z,7Z,10Z,13Z,16Z)); PA(20:4(5Z,8Z,11Z,13E)-OH(15S)/22:5(7Z,10Z,13Z,16Z,19Z)); PA(20:4(5Z,8Z,11Z,13E)-OH(15S)/22:6(4Z,7Z,10Z,13Z,16Z,19Z)); PA(20:4(5Z,8Z,11Z,13E)-OH(15S)/24:0); PA(20:4(5Z,8Z,11Z,13E)-OH(15S)/24:1(15Z)); PA(20:4(5Z,8Z,11Z,13E)-OH(15S)/2:0); PA(20:4(5Z,8Z,11Z,13E)-OH(15S)/8:0); PA(20:4(5Z,8Z,11Z,13E)-OH(15S)/a-13:0); PA(20:4(5Z,8Z,11Z,13E)-OH(15S)/a-15:0); PA(20:4(5Z,8Z,11Z,13E)-OH(15S)/a-17:0); PA(20:4(5Z,8Z,11Z,13E)-OH(15S)/a-21:0); PA(20:4(5Z,8Z,11Z,13E)-OH(15S)/a-25:0); PA(20:4(5Z,8Z,11Z,13E)-OH(15S)/i-12:0); PA(20:4(5Z,8Z,11Z,13E)-OH(15S)/i-13:0); PA(20:4(5Z,8Z,11Z,13E)-OH(15S)/i-14:0); PA(20:4(5Z,8Z,11Z,13E)-OH(15S)/i-15:0); PA(20:4(5Z,8Z,11Z,13E)-OH(15S)/i-16:0); PA(20:4(5Z,8Z,11Z,13E)-OH(15S)/i-17:0); PA(20:4(5Z,8Z,11Z,13E)-OH(15S)/i-18:0); PA(20:4(5Z,8Z,11Z,13E)-OH(15S)/i-19:0); PA(20:4(5Z,8Z,11Z,13E)-OH(15S)/i-20:0); PA(20:4(5Z,8Z,11Z,13E)-OH(15S)/i-21:0); PA(20:4(5Z,8Z,11Z,13E)-OH(15S)/i-22:0); PA(20:4(5Z,8Z,11Z,13E)-OH(15S)/i-24:0); PA(20:4(5Z,8Z,11Z,13E)-OH(15S)/P-16:0); PA(20:4(5Z,8Z,11Z,14Z)-OH(16R)/10:0); PA(20:4(5Z,8Z,11Z,14Z)-OH(16R)/12:0); PA(20:4(5Z,8Z,11Z,14Z)-OH(16R)/13:0); PA(20:4(5Z,8Z,11Z,14Z)-OH(16R)/14:0); PA(20:4(5Z,8Z,11Z,14Z)-OH(16R)/14:1(9Z)); PA(20:4(5Z,8Z,11Z,14Z)-OH(16R)/15:0); PA(20:4(5Z,8Z,11Z,14Z)-OH(16R)/16:0); PA(20:4(5Z,8Z,11Z,14Z)-OH(16R)/16:1(9Z)); PA(20:4(5Z,8Z,11Z,14Z)-OH(16R)/17:0); PA(20:4(5Z,8Z,11Z,14Z)-OH(16R)/18:0); PA(20:4(5Z,8Z,11Z,14Z)-OH(16R)/18:1(11Z)); PA(20:4(5Z,8Z,11Z,14Z)-OH(16R)/18:1(9Z)); PA(20:4(5Z,8Z,11Z,14Z)-OH(16R)/18:2(9Z,11Z)); PA(20:4(5Z,8Z,11Z,14Z)-OH(16R)/18:2(9Z,12Z)); PA(20:4(5Z,8Z,11Z,14Z)-OH(16R)/18:3(6Z,9Z,12Z)); PA(20:4(5Z,8Z,11Z,14Z)-OH(16R)/18:3(9Z,12Z,15Z)); PA(20:4(5Z,8Z,11Z,14Z)-OH(16R)/18:4(6Z,9Z,12Z,15Z)); PA(20:4(5Z,8Z,11Z,14Z)-OH(16R)/19:0); PA(20:4(5Z,8Z,11Z,14Z)-OH(16R)/19:2(10Z,13Z)); PA(20:4(5Z,8Z,11Z,14Z)-OH(16R)/20:0); PA(20:4(5Z,8Z,11Z,14Z)-OH(16R)/20:1(11Z)); PA(20:4(5Z,8Z,11Z,14Z)-OH(16R)/20:2(11Z,14Z)); PA(20:4(5Z,8Z,11Z,14Z)-OH(16R)/20:3(5Z,8Z,11Z)); PA(20:4(5Z,8Z,11Z,14Z)-OH(16R)/20:3(8Z,11Z,14Z)); PA(20:4(5Z,8Z,11Z,14Z)-OH(16R)/20:4(5Z,8Z,11Z,14Z)); PA(20:4(5Z,8Z,11Z,14Z)-OH(16R)/20:4(8Z,11Z,14Z,17Z)); PA(20:4(5Z,8Z,11Z,14Z)-OH(16R)/20:5(5Z,8Z,11Z,14Z,17Z)); PA(20:4(5Z,8Z,11Z,14Z)-OH(16R)/21:0); PA(20:4(5Z,8Z,11Z,14Z)-OH(16R)/22:0); PA(20:4(5Z,8Z,11Z,14Z)-OH(16R)/22:1(13Z)); PA(20:4(5Z,8Z,11Z,14Z)-OH(16R)/22:2(13Z,16Z)); PA(20:4(5Z,8Z,11Z,14Z)-OH(16R)/22:4(7Z,10Z,13Z,16Z)); PA(20:4(5Z,8Z,11Z,14Z)-OH(16R)/22:5(4Z,7Z,10Z,13Z,16Z)); PA(20:4(5Z,8Z,11Z,14Z)-OH(16R)/22:5(7Z,10Z,13Z,16Z,19Z)); PA(20:4(5Z,8Z,11Z,14Z)-OH(16R)/22:6(4Z,7Z,10Z,13Z,16Z,19Z)); PA(20:4(5Z,8Z,11Z,14Z)-OH(16R)/24:0); PA(20:4(5Z,8Z,11Z,14Z)-OH(16R)/24:1(15Z)); PA(20:4(5Z,8Z,11Z,14Z)-OH(16R)/2:0); PA(20:4(5Z,8Z,11Z,14Z)-OH(16R)/8:0); PA(20:4(5Z,8Z,11Z,14Z)-OH(16R)/a-13:0); PA(20:4(5Z,8Z,11Z,14Z)-OH(16R)/a-15:0); PA(20:4(5Z,8Z,11Z,14Z)-OH(16R)/a-17:0); PA(20:4(5Z,8Z,11Z,14Z)-OH(16R)/a-21:0); PA(20:4(5Z,8Z,11Z,14Z)-OH(16R)/a-25:0); PA(20:4(5Z,8Z,11Z,14Z)-OH(16R)/i-12:0); PA(20:4(5Z,8Z,11Z,14Z)-OH(16R)/i-13:0); PA(20:4(5Z,8Z,11Z,14Z)-OH(16R)/i-14:0); PA(20:4(5Z,8Z,11Z,14Z)-OH(16R)/i-15:0); PA(20:4(5Z,8Z,11Z,14Z)-OH(16R)/i-16:0); PA(20:4(5Z,8Z,11Z,14Z)-OH(16R)/i-17:0); PA(20:4(5Z,8Z,11Z,14Z)-OH(16R)/i-18:0); PA(20:4(5Z,8Z,11Z,14Z)-OH(16R)/i-19:0); PA(20:4(5Z,8Z,11Z,14Z)-OH(16R)/i-20:0); PA(20:4(5Z,8Z,11Z,14Z)-OH(16R)/i-21:0); PA(20:4(5Z,8Z,11Z,14Z)-OH(16R)/i-22:0); PA(20:4(5Z,8Z,11Z,14Z)-OH(16R)/i-24:0); PA(20:4(5Z,8Z,11Z,14Z)-OH(16R)/P-16:0); PA(20:4(5Z,8Z,11Z,14Z)-OH(17)/10:0); PA(20:4(5Z,8Z,11Z,14Z)-OH(17)/12:0); PA(20:4(5Z,8Z,11Z,14Z)-OH(17)/13:0); PA(20:4(5Z,8Z,11Z,14Z)-OH(17)/14:0); PA(20:4(5Z,8Z,11Z,14Z)-OH(17)/14:1(9Z)); PA(20:4(5Z,8Z,11Z,14Z)-OH(17)/15:0); PA(20:4(5Z,8Z,11Z,14Z)-OH(17)/16:0); PA(20:4(5Z,8Z,11Z,14Z)-OH(17)/16:1(9Z)); PA(20:4(5Z,8Z,11Z,14Z)-OH(17)/17:0); PA(20:4(5Z,8Z,11Z,14Z)-OH(17)/18:0); PA(20:4(5Z,8Z,11Z,14Z)-OH(17)/18:1(11Z)); PA(20:4(5Z,8Z,11Z,14Z)-OH(17)/18:1(9Z)); PA(20:4(5Z,8Z,11Z,14Z)-OH(17)/18:2(9Z,11Z)); PA(20:4(5Z,8Z,11Z,14Z)-OH(17)/18:2(9Z,12Z)); PA(20:4(5Z,8Z,11Z,14Z)-OH(17)/18:3(6Z,9Z,12Z)); PA(20:4(5Z,8Z,11Z,14Z)-OH(17)/18:3(9Z,12Z,15Z)); PA(20:4(5Z,8Z,11Z,14Z)-OH(17)/18:4(6Z,9Z,12Z,15Z)); PA(20:4(5Z,8Z,11Z,14Z)-OH(17)/19:0); PA(20:4(5Z,8Z,11Z,14Z)-OH(17)/19:2(10Z,13Z)); PA(20:4(5Z,8Z,11Z,14Z)-OH(17)/20:0); PA(20:4(5Z,8Z,11Z,14Z)-OH(17)/20:1(11Z)); PA(20:4(5Z,8Z,11Z,14Z)-OH(17)/20:2(11Z,14Z)); PA(20:4(5Z,8Z,11Z,14Z)-OH(17)/20:3(5Z,8Z,11Z)); PA(20:4(5Z,8Z,11Z,14Z)-OH(17)/20:3(8Z,11Z,14Z)); PA(20:4(5Z,8Z,11Z,14Z)-OH(17)/20:4(5Z,8Z,11Z,14Z)); PA(20:4(5Z,8Z,11Z,14Z)-OH(17)/20:4(8Z,11Z,14Z,17Z)); PA(20:4(5Z,8Z,11Z,14Z)-OH(17)/20:5(5Z,8Z,11Z,14Z,17Z)); PA(20:4(5Z,8Z,11Z,14Z)-OH(17)/21:0); PA(20:4(5Z,8Z,11Z,14Z)-OH(17)/22:0); PA(20:4(5Z,8Z,11Z,14Z)-OH(17)/22:1(13Z)); PA(20:4(5Z,8Z,11Z,14Z)-OH(17)/22:2(13Z,16Z)); PA(20:4(5Z,8Z,11Z,14Z)-OH(17)/22:4(7Z,10Z,13Z,16Z)); PA(20:4(5Z,8Z,11Z,14Z)-OH(17)/22:5(4Z,7Z,10Z,13Z,16Z)); PA(20:4(5Z,8Z,11Z,14Z)-OH(17)/22:5(7Z,10Z,13Z,16Z,19Z)); PA(20:4(5Z,8Z,11Z,14Z)-OH(17)/22:6(4Z,7Z,10Z,13Z,16Z,19Z)); PA(20:4(5Z,8Z,11Z,14Z)-OH(17)/24:0); PA(20:4(5Z,8Z,11Z,14Z)-OH(17)/24:1(15Z)); PA(20:4(5Z,8Z,11Z,14Z)-OH(17)/2:0); PA(20:4(5Z,8Z,11Z,14Z)-OH(17)/8:0); PA(20:4(5Z,8Z,11Z,14Z)-OH(17)/a-13:0); PA(20:4(5Z,8Z,11Z,14Z)-OH(17)/a-15:0); PA(20:4(5Z,8Z,11Z,14Z)-OH(17)/a-17:0); PA(20:4(5Z,8Z,11Z,14Z)-OH(17)/a-21:0); PA(20:4(5Z,8Z,11Z,14Z)-OH(17)/a-25:0); PA(20:4(5Z,8Z,11Z,14Z)-OH(17)/i-12:0); PA(20:4(5Z,8Z,11Z,14Z)-OH(17)/i-13:0); PA(20:4(5Z,8Z,11Z,14Z)-OH(17)/i-14:0); PA(20:4(5Z,8Z,11Z,14Z)-OH(17)/i-15:0); PA(20:4(5Z,8Z,11Z,14Z)-OH(17)/i-16:0); PA(20:4(5Z,8Z,11Z,14Z)-OH(17)/i-17:0); PA(20:4(5Z,8Z,11Z,14Z)-OH(17)/i-18:0); PA(20:4(5Z,8Z,11Z,14Z)-OH(17)/i-19:0); PA(20:4(5Z,8Z,11Z,14Z)-OH(17)/i-20:0); PA(20:4(5Z,8Z,11Z,14Z)-OH(17)/i-21:0); PA(20:4(5Z,8Z,11Z,14Z)-OH(17)/i-22:0); PA(20:4(5Z,8Z,11Z,14Z)-OH(17)/i-24:0); PA(20:4(5Z,8Z,11Z,14Z)-OH(17)/P-16:0); PA(20:4(5Z,8Z,11Z,14Z)-OH(18R)/10:0); PA(20:4(5Z,8Z,11Z,14Z)-OH(18R)/12:0); PA(20:4(5Z,8Z,11Z,14Z)-OH(18R)/13:0); PA(20:4(5Z,8Z,11Z,14Z)-OH(18R)/14:0); PA(20:4(5Z,8Z,11Z,14Z)-OH(18R)/14:1(9Z)); PA(20:4(5Z,8Z,11Z,14Z)-OH(18R)/15:0); PA(20:4(5Z,8Z,11Z,14Z)-OH(18R)/16:0); PA(20:4(5Z,8Z,11Z,14Z)-OH(18R)/16:1(9Z)); PA(20:4(5Z,8Z,11Z,14Z)-OH(18R)/17:0); PA(20:4(5Z,8Z,11Z,14Z)-OH(18R)/18:0); PA(20:4(5Z,8Z,11Z,14Z)-OH(18R)/18:1(11Z)); PA(20:4(5Z,8Z,11Z,14Z)-OH(18R)/18:1(9Z)); PA(20:4(5Z,8Z,11Z,14Z)-OH(18R)/18:2(9Z,11Z)); PA(20:4(5Z,8Z,11Z,14Z)-OH(18R)/18:2(9Z,12Z)); PA(20:4(5Z,8Z,11Z,14Z)-OH(18R)/18:3(6Z,9Z,12Z)); PA(20:4(5Z,8Z,11Z,14Z)-OH(18R)/18:3(9Z,12Z,15Z)); PA(20:4(5Z,8Z,11Z,14Z)-OH(18R)/18:4(6Z,9Z,12Z,15Z)); PA(20:4(5Z,8Z,11Z,14Z)-OH(18R)/19:0); PA(20:4(5Z,8Z,11Z,14Z)-OH(18R)/19:2(10Z,13Z)); PA(20:4(5Z,8Z,11Z,14Z)-OH(18R)/20:0); PA(20:4(5Z,8Z,11Z,14Z)-OH(18R)/20:1(11Z)); PA(20:4(5Z,8Z,11Z,14Z)-OH(18R)/20:2(11Z,14Z)); PA(20:4(5Z,8Z,11Z,14Z)-OH(18R)/20:3(5Z,8Z,11Z)); PA(20:4(5Z,8Z,11Z,14Z)-OH(18R)/20:3(8Z,11Z,14Z)); PA(20:4(5Z,8Z,11Z,14Z)-OH(18R)/20:4(5Z,8Z,11Z,14Z)); PA(20:4(5Z,8Z,11Z,14Z)-OH(18R)/20:4(8Z,11Z,14Z,17Z)); PA(20:4(5Z,8Z,11Z,14Z)-OH(18R)/20:5(5Z,8Z,11Z,14Z,17Z)); PA(20:4(5Z,8Z,11Z,14Z)-OH(18R)/21:0); PA(20:4(5Z,8Z,11Z,14Z)-OH(18R)/22:0); PA(20:4(5Z,8Z,11Z,14Z)-OH(18R)/22:1(13Z)); PA(20:4(5Z,8Z,11Z,14Z)-OH(18R)/22:2(13Z,16Z)); PA(20:4(5Z,8Z,11Z,14Z)-OH(18R)/22:4(7Z,10Z,13Z,16Z)); PA(20:4(5Z,8Z,11Z,14Z)-OH(18R)/22:5(4Z,7Z,10Z,13Z,16Z)); PA(20:4(5Z,8Z,11Z,14Z)-OH(18R)/22:5(7Z,10Z,13Z,16Z,19Z)); PA(20:4(5Z,8Z,11Z,14Z)-OH(18R)/22:6(4Z,7Z,10Z,13Z,16Z,19Z)); PA(20:4(5Z,8Z,11Z,14Z)-OH(18R)/24:0); PA(20:4(5Z,8Z,11Z,14Z)-OH(18R)/24:1(15Z)); PA(20:4(5Z,8Z,11Z,14Z)-OH(18R)/2:0); PA(20:4(5Z,8Z,11Z,14Z)-OH(18R)/8:0); PA(20:4(5Z,8Z,11Z,14Z)-OH(18R)/a-13:0); PA(20:4(5Z,8Z,11Z,14Z)-OH(18R)/a-15:0); PA(20:4(5Z,8Z,11Z,14Z)-OH(18R)/a-17:0); PA(20:4(5Z,8Z,11Z,14Z)-OH(18R)/a-21:0); PA(20:4(5Z,8Z,11Z,14Z)-OH(18R)/a-25:0); PA(20:4(5Z,8Z,11Z,14Z)-OH(18R)/i-12:0); PA(20:4(5Z,8Z,11Z,14Z)-OH(18R)/i-13:0); PA(20:4(5Z,8Z,11Z,14Z)-OH(18R)/i-14:0); PA(20:4(5Z,8Z,11Z,14Z)-OH(18R)/i-15:0); PA(20:4(5Z,8Z,11Z,14Z)-OH(18R)/i-16:0); PA(20:4(5Z,8Z,11Z,14Z)-OH(18R)/i-17:0); PA(20:4(5Z,8Z,11Z,14Z)-OH(18R)/i-18:0); PA(20:4(5Z,8Z,11Z,14Z)-OH(18R)/i-19:0); PA(20:4(5Z,8Z,11Z,14Z)-OH(18R)/i-20:0); PA(20:4(5Z,8Z,11Z,14Z)-OH(18R)/i-21:0); PA(20:4(5Z,8Z,11Z,14Z)-OH(18R)/i-22:0); PA(20:4(5Z,8Z,11Z,14Z)-OH(18R)/i-24:0); PA(20:4(5Z,8Z,11Z,14Z)-OH(18R)/P-16:0); PA(20:4(5Z,8Z,11Z,14Z)-OH(19S)/10:0); PA(20:4(5Z,8Z,11Z,14Z)-OH(19S)/12:0); PA(20:4(5Z,8Z,11Z,14Z)-OH(19S)/13:0); PA(20:4(5Z,8Z,11Z,14Z)-OH(19S)/14:0); PA(20:4(5Z,8Z,11Z,14Z)-OH(19S)/14:1(9Z)); PA(20:4(5Z,8Z,11Z,14Z)-OH(19S)/15:0); PA(20:4(5Z,8Z,11Z,14Z)-OH(19S)/16:0); PA(20:4(5Z,8Z,11Z,14Z)-OH(19S)/16:1(9Z)); PA(20:4(5Z,8Z,11Z,14Z)-OH(19S)/17:0); PA(20:4(5Z,8Z,11Z,14Z)-OH(19S)/18:0); PA(20:4(5Z,8Z,11Z,14Z)-OH(19S)/18:1(11Z)); PA(20:4(5Z,8Z,11Z,14Z)-OH(19S)/18:1(9Z)); PA(20:4(5Z,8Z,11Z,14Z)-OH(19S)/18:2(9Z,11Z)); PA(20:4(5Z,8Z,11Z,14Z)-OH(19S)/18:2(9Z,12Z)); PA(20:4(5Z,8Z,11Z,14Z)-OH(19S)/18:3(6Z,9Z,12Z)); PA(20:4(5Z,8Z,11Z,14Z)-OH(19S)/18:3(9Z,12Z,15Z)); PA(20:4(5Z,8Z,11Z,14Z)-OH(19S)/18:4(6Z,9Z,12Z,15Z)); PA(20:4(5Z,8Z,11Z,14Z)-OH(19S)/19:0); PA(20:4(5Z,8Z,11Z,14Z)-OH(19S)/19:2(10Z,13Z)); PA(20:4(5Z,8Z,11Z,14Z)-OH(19S)/20:0); PA(20:4(5Z,8Z,11Z,14Z)-OH(19S)/20:1(11Z)); PA(20:4(5Z,8Z,11Z,14Z)-OH(19S)/20:2(11Z,14Z)); PA(20:4(5Z,8Z,11Z,14Z)-OH(19S)/20:3(5Z,8Z,11Z)); PA(20:4(5Z,8Z,11Z,14Z)-OH(19S)/20:3(8Z,11Z,14Z)); PA(20:4(5Z,8Z,11Z,14Z)-OH(19S)/20:4(5Z,8Z,11Z,14Z)); PA(20:4(5Z,8Z,11Z,14Z)-OH(19S)/20:4(8Z,11Z,14Z,17Z)); PA(20:4(5Z,8Z,11Z,14Z)-OH(19S)/20:5(5Z,8Z,11Z,14Z,17Z)); PA(20:4(5Z,8Z,11Z,14Z)-OH(19S)/21:0); PA(20:4(5Z,8Z,11Z,14Z)-OH(19S)/22:0); PA(20:4(5Z,8Z,11Z,14Z)-OH(19S)/22:1(13Z)); PA(20:4(5Z,8Z,11Z,14Z)-OH(19S)/22:2(13Z,16Z)); PA(20:4(5Z,8Z,11Z,14Z)-OH(19S)/22:4(7Z,10Z,13Z,16Z)); PA(20:4(5Z,8Z,11Z,14Z)-OH(19S)/22:5(4Z,7Z,10Z,13Z,16Z)); PA(20:4(5Z,8Z,11Z,14Z)-OH(19S)/22:5(7Z,10Z,13Z,16Z,19Z)); PA(20:4(5Z,8Z,11Z,14Z)-OH(19S)/22:6(4Z,7Z,10Z,13Z,16Z,19Z)); PA(20:4(5Z,8Z,11Z,14Z)-OH(19S)/24:0); PA(20:4(5Z,8Z,11Z,14Z)-OH(19S)/24:1(15Z)); PA(20:4(5Z,8Z,11Z,14Z)-OH(19S)/2:0); PA(20:4(5Z,8Z,11Z,14Z)-OH(19S)/8:0); PA(20:4(5Z,8Z,11Z,14Z)-OH(19S)/a-13:0); PA(20:4(5Z,8Z,11Z,14Z)-OH(19S)/a-15:0); PA(20:4(5Z,8Z,11Z,14Z)-OH(19S)/a-17:0); PA(20:4(5Z,8Z,11Z,14Z)-OH(19S)/a-21:0); PA(20:4(5Z,8Z,11Z,14Z)-OH(19S)/a-25:0); PA(20:4(5Z,8Z,11Z,14Z)-OH(19S)/i-12:0); PA(20:4(5Z,8Z,11Z,14Z)-OH(19S)/i-13:0); PA(20:4(5Z,8Z,11Z,14Z)-OH(19S)/i-14:0); PA(20:4(5Z,8Z,11Z,14Z)-OH(19S)/i-15:0); PA(20:4(5Z,8Z,11Z,14Z)-OH(19S)/i-16:0); PA(20:4(5Z,8Z,11Z,14Z)-OH(19S)/i-17:0); PA(20:4(5Z,8Z,11Z,14Z)-OH(19S)/i-18:0); PA(20:4(5Z,8Z,11Z,14Z)-OH(19S)/i-19:0); PA(20:4(5Z,8Z,11Z,14Z)-OH(19S)/i-20:0); PA(20:4(5Z,8Z,11Z,14Z)-OH(19S)/i-21:0); PA(20:4(5Z,8Z,11Z,14Z)-OH(19S)/i-22:0); PA(20:4(5Z,8Z,11Z,14Z)-OH(19S)/i-24:0); PA(20:4(5Z,8Z,11Z,14Z)-OH(19S)/P-16:0); PA(20:4(5Z,8Z,11Z,14Z)-OH(20)/10:0); PA(20:4(5Z,8Z,11Z,14Z)-OH(20)/12:0); PA(20:4(5Z,8Z,11Z,14Z)-OH(20)/13:0); PA(20:4(5Z,8Z,11Z,14Z)-OH(20)/14:0); PA(20:4(5Z,8Z,11Z,14Z)-OH(20)/14:1(9Z)); PA(20:4(5Z,8Z,11Z,14Z)-OH(20)/15:0); PA(20:4(5Z,8Z,11Z,14Z)-OH(20)/16:0); PA(20:4(5Z,8Z,11Z,14Z)-OH(20)/16:1(9Z)); PA(20:4(5Z,8Z,11Z,14Z)-OH(20)/17:0); PA(20:4(5Z,8Z,11Z,14Z)-OH(20)/18:0); PA(20:4(5Z,8Z,11Z,14Z)-OH(20)/18:1(11Z)); PA(20:4(5Z,8Z,11Z,14Z)-OH(20)/18:1(9Z)); PA(20:4(5Z,8Z,11Z,14Z)-OH(20)/18:2(9Z,11Z)); PA(20:4(5Z,8Z,11Z,14Z)-OH(20)/18:2(9Z,12Z)); PA(20:4(5Z,8Z,11Z,14Z)-OH(20)/18:3(6Z,9Z,12Z)); PA(20:4(5Z,8Z,11Z,14Z)-OH(20)/18:3(9Z,12Z,15Z)); PA(20:4(5Z,8Z,11Z,14Z)-OH(20)/18:4(6Z,9Z,12Z,15Z)); PA(20:4(5Z,8Z,11Z,14Z)-OH(20)/19:0); PA(20:4(5Z,8Z,11Z,14Z)-OH(20)/19:2(10Z,13Z)); PA(20:4(5Z,8Z,11Z,14Z)-OH(20)/20:0); PA(20:4(5Z,8Z,11Z,14Z)-OH(20)/20:1(11Z)); PA(20:4(5Z,8Z,11Z,14Z)-OH(20)/20:2(11Z,14Z)); PA(20:4(5Z,8Z,11Z,14Z)-OH(20)/20:3(5Z,8Z,11Z)); PA(20:4(5Z,8Z,11Z,14Z)-OH(20)/20:3(8Z,11Z,14Z)); PA(20:4(5Z,8Z,11Z,14Z)-OH(20)/20:4(5Z,8Z,11Z,14Z)); PA(20:4(5Z,8Z,11Z,14Z)-OH(20)/20:4(8Z,11Z,14Z,17Z)); PA(20:4(5Z,8Z,11Z,14Z)-OH(20)/20:5(5Z,8Z,11Z,14Z,17Z)); PA(20:4(5Z,8Z,11Z,14Z)-OH(20)/21:0); PA(20:4(5Z,8Z,11Z,14Z)-OH(20)/22:0); PA(20:4(5Z,8Z,11Z,14Z)-OH(20)/22:1(13Z)); PA(20:4(5Z,8Z,11Z,14Z)-OH(20)/22:2(13Z,16Z)); PA(20:4(5Z,8Z,11Z,14Z)-OH(20)/22:4(7Z,10Z,13Z,16Z)); PA(20:4(5Z,8Z,11Z,14Z)-OH(20)/22:5(4Z,7Z,10Z,13Z,16Z)); PA(20:4(5Z,8Z,11Z,14Z)-OH(20)/22:5(7Z,10Z,13Z,16Z,19Z)); PA(20:4(5Z,8Z,11Z,14Z)-OH(20)/22:6(4Z,7Z,10Z,13Z,16Z,19Z)); PA(20:4(5Z,8Z,11Z,14Z)-OH(20)/24:0); PA(20:4(5Z,8Z,11Z,14Z)-OH(20)/24:1(15Z)); PA(20:4(5Z,8Z,11Z,14Z)-OH(20)/2:0); PA(20:4(5Z,8Z,11Z,14Z)-OH(20)/8:0); PA(20:4(5Z,8Z,11Z,14Z)-OH(20)/a-13:0); PA(20:4(5Z,8Z,11Z,14Z)-OH(20)/a-15:0); PA(20:4(5Z,8Z,11Z,14Z)-OH(20)/a-17:0); PA(20:4(5Z,8Z,11Z,14Z)-OH(20)/a-21:0); PA(20:4(5Z,8Z,11Z,14Z)-OH(20)/a-25:0); PA(20:4(5Z,8Z,11Z,14Z)-OH(20)/i-12:0); PA(20:4(5Z,8Z,11Z,14Z)-OH(20)/i-13:0); PA(20:4(5Z,8Z,11Z,14Z)-OH(20)/i-14:0); PA(20:4(5Z,8Z,11Z,14Z)-OH(20)/i-15:0); PA(20:4(5Z,8Z,11Z,14Z)-OH(20)/i-16:0); PA(20:4(5Z,8Z,11Z,14Z)-OH(20)/i-17:0); PA(20:4(5Z,8Z,11Z,14Z)-OH(20)/i-18:0); PA(20:4(5Z,8Z,11Z,14Z)-OH(20)/i-19:0); PA(20:4(5Z,8Z,11Z,14Z)-OH(20)/i-20:0); PA(20:4(5Z,8Z,11Z,14Z)-OH(20)/i-21:0); PA(20:4(5Z,8Z,11Z,14Z)-OH(20)/i-22:0); PA(20:4(5Z,8Z,11Z,14Z)-OH(20)/i-24:0); PA(20:4(5Z,8Z,11Z,14Z)-OH(20)/P-16:0); PA(20:4(5Z,8Z,11Z,14Z)/14:0); PA(20:4(5Z,8Z,11Z,14Z)/14:1(9Z)); PA(20:4(5Z,8Z,11Z,14Z)/15:0); PA(20:4(5Z,8Z,11Z,14Z)/16:0); PA(20:4(5Z,8Z,11Z,14Z)/16:1(9Z)); PA(20:4(5Z,8Z,11Z,14Z)/18:0); PA(20:4(5Z,8Z,11Z,14Z)/18:1(11Z)); PA(20:4(5Z,8Z,11Z,14Z)/18:1(12Z)-2OH(9,10)); PA(20:4(5Z,8Z,11Z,14Z)/18:1(12Z)-O(9S,10R)); PA(20:4(5Z,8Z,11Z,14Z)/18:1(9Z)); PA(20:4(5Z,8Z,11Z,14Z)/18:1(9Z)-O(12,13)); PA(20:4(5Z,8Z,11Z,14Z)/18:2(10E,12Z)+=O(9)); PA(20:4(5Z,8Z,11Z,14Z)/18:2(9Z,11E)+=O(13)); PA(20:4(5Z,8Z,11Z,14Z)/18:2(9Z,12Z)); PA(20:4(5Z,8Z,11Z,14Z)/18:3(10,12,15)-OH(9)); PA(20:4(5Z,8Z,11Z,14Z)/18:3(6Z,9Z,12Z)); PA(20:4(5Z,8Z,11Z,14Z)/18:3(9,11,15)-OH(13)); PA(20:4(5Z,8Z,11Z,14Z)/18:3(9Z,12Z,15Z)); PA(20:4(5Z,8Z,11Z,14Z)/18:4(6Z,9Z,12Z,15Z)); PA(20:4(5Z,8Z,11Z,14Z)/20:0); PA(20:4(5Z,8Z,11Z,14Z)/20:1(11Z)); PA(20:4(5Z,8Z,11Z,14Z)/20:2(11Z,14Z)); PA(20:4(5Z,8Z,11Z,14Z)/20:3(5Z,11Z,14Z)-O(8,9)); PA(20:4(5Z,8Z,11Z,14Z)/20:3(5Z,8Z,11Z)); PA(20:4(5Z,8Z,11Z,14Z)/20:3(5Z,8Z,11Z)-O(14R,15S)); PA(20:4(5Z,8Z,11Z,14Z)/20:3(5Z,8Z,14Z)-O(11S,12R)); PA(20:4(5Z,8Z,11Z,14Z)/20:3(6,8,11)-OH(5)); PA(20:4(5Z,8Z,11Z,14Z)/20:3(8Z,11Z,14Z)); PA(20:4(5Z,8Z,11Z,14Z)/20:3(8Z,11Z,14Z)-2OH(5,6)); PA(20:4(5Z,8Z,11Z,14Z)/20:3(8Z,11Z,14Z)-O(5,6)); PA(20:4(5Z,8Z,11Z,14Z)/20:4(5E,8Z,12Z,14Z)-OH(11R)); PA(20:4(5Z,8Z,11Z,14Z)/20:4(5Z,7E,11Z,14Z)-OH(9)); PA(20:4(5Z,8Z,11Z,14Z)/20:4(5Z,8Z,10E,14Z)-OH(12S)); PA(20:4(5Z,8Z,11Z,14Z)/20:4(5Z,8Z,11Z,13E)+=O(15)); PA(20:4(5Z,8Z,11Z,14Z)/20:4(5Z,8Z,11Z,13E)-OH(15S)); PA(20:4(5Z,8Z,11Z,14Z)/20:4(5Z,8Z,11Z,14Z)); PA(20:4(5Z,8Z,11Z,14Z)/20:4(5Z,8Z,11Z,14Z)-OH(16R)); PA(20:4(5Z,8Z,11Z,14Z)/20:4(5Z,8Z,11Z,14Z)-OH(17)); PA(20:4(5Z,8Z,11Z,14Z)/20:4(5Z,8Z,11Z,14Z)-OH(18R)); PA(20:4(5Z,8Z,11Z,14Z)/20:4(5Z,8Z,11Z,14Z)-OH(19S)); PA(20:4(5Z,8Z,11Z,14Z)/20:4(5Z,8Z,11Z,14Z)-OH(20)); PA(20:4(5Z,8Z,11Z,14Z)/20:4(6E,8Z,11Z,13E)-2OH(5S,15S)); PA(20:4(5Z,8Z,11Z,14Z)/20:4(6E,8Z,11Z,14Z)+=O(5)); PA(20:4(5Z,8Z,11Z,14Z)/20:4(6E,8Z,11Z,14Z)-OH(5S)); PA(20:4(5Z,8Z,11Z,14Z)/20:4(6Z,8E,10E,14Z)-2OH(5S,12R)); PA(20:4(5Z,8Z,11Z,14Z)/20:4(7E,9E,11Z,13E)-3OH(5S,6R,15S)); PA(20:4(5Z,8Z,11Z,14Z)/20:4(8Z,11Z,14Z,17Z))

Protein: Oxysterol-binding protein-related protein 1 (gene OSBPL1A, UniProt Q9BXW6, HMDBP10975, locus 18q11.1); also called ORP-1, OSBP-related protein 1 (part 5 of 11)